Biosynthesis of nucleotide sugars - Ectopseudomonas alcaliphila
KEGG pathway pall01250
Organism: Ectopseudomonas alcaliphila (Prokaryotes > Bacteria > other Gammaproteobacteria > Ectopseudomonas)
Projected from a reference pathway through KEGG orthologs, so not all of it need apply to this organism.
Class: Pathway map

[UDP-MurNAc biosynthesis, Fru-6P => UDP-MurNAc (module M00995, complete in this genome)]
1) D-Fructose 6-phosphate => D-Glucosamine 6-phosphate. L-Glutamine + D-Fructose 6-phosphate <=> L-Glutamate + D-Glucosamine 6-phosphate (R00768, EC 2.6.1.16). Catalysed by glutamine---fructose-6-phosphate transaminase (isomerizing): UYA_24440.
2) D-Glucosamine 6-phosphate => alpha-D-Glucosamine 1-phosphate. alpha-D-Glucosamine 1-phosphate <=> D-Glucosamine 6-phosphate (R02060, EC 5.4.2.10). Catalysed by phosphoglucosamine mutase: UYA_18830.
3) alpha-D-Glucosamine 1-phosphate => N-Acetyl-alpha-D-glucosamine 1-phosphate. Acetyl-CoA + alpha-D-Glucosamine 1-phosphate <=> CoA + N-Acetyl-alpha-D-glucosamine 1-phosphate (R05332, EC 2.3.1.157). Catalysed by bifunctional UDP-N-acetylglucosamine pyrophosphorylase / glucosamine-1-phosphate N-acetyltransferase: UYA_24455.
4) N-Acetyl-alpha-D-glucosamine 1-phosphate => UDP-N-acetyl-alpha-D-glucosamine. UTP + N-Acetyl-alpha-D-glucosamine 1-phosphate <=> Diphosphate + UDP-N-acetyl-alpha-D-glucosamine (R00416, EC 2.7.7.23). Catalysed by bifunctional UDP-N-acetylglucosamine pyrophosphorylase / glucosamine-1-phosphate N-acetyltransferase: UYA_24455.
5) UDP-N-acetyl-alpha-D-glucosamine => UDP-N-acetyl-3-(1-carboxyvinyl)-D-glucosamine. Phosphoenolpyruvate + UDP-N-acetyl-alpha-D-glucosamine <=> UDP-N-acetyl-3-(1-carboxyvinyl)-D-glucosamine + Orthophosphate (R00660, EC 2.5.1.7). Catalysed by UDP-N-acetylglucosamine 1-carboxyvinyltransferase: UYA_04315.
6) UDP-N-acetyl-3-(1-carboxyvinyl)-D-glucosamine => UDP-N-acetylmuramate. UDP-N-acetylmuramate + NAD+ <=> UDP-N-acetyl-3-(1-carboxyvinyl)-D-glucosamine + NADH + H+ (R03191, EC 1.3.1.98). Catalysed by UDP-N-acetylmuramate dehydrogenase: UYA_08400. Alternatively: UDP-N-acetylmuramate + NADP+ <=> UDP-N-acetyl-3-(1-carboxyvinyl)-D-glucosamine + NADPH + H+ (R03192, EC 1.3.1.98). Catalysed by UDP-N-acetylmuramate dehydrogenase: UYA_08400.

[CMP-KDO biosynthesis, ribulose-5P => CMP-KDO (module M00063, complete in this genome)]
1) D-Ribulose 5-phosphate => D-Arabinose 5-phosphate. D-Arabinose 5-phosphate <=> D-Ribulose 5-phosphate (R01530, EC 5.3.1.13). Catalysed by arabinose-5-phosphate isomerase: UYA_04280.
2) D-Arabinose 5-phosphate => 3-Deoxy-D-manno-octulosonate 8-phosphate. 3-Deoxy-D-manno-octulosonate 8-phosphate + Orthophosphate <=> Phosphoenolpyruvate + D-Arabinose 5-phosphate + H2O (R03254, EC 2.5.1.55). Catalysed by 2-dehydro-3-deoxyphosphooctonate aldolase (KDO 8-P synthase): UYA_16070.
3) 3-Deoxy-D-manno-octulosonate 8-phosphate => 3-Deoxy-D-manno-octulosonate. 3-Deoxy-D-manno-octulosonate 8-phosphate + H2O <=> 3-Deoxy-D-manno-octulosonate + Orthophosphate (R03350, EC 3.1.3.45). Catalysed by 3-deoxy-D-manno-octulosonate 8-phosphate phosphatase (KDO 8-P phosphatase): UYA_04275.
4) 3-Deoxy-D-manno-octulosonate => CMP-3-deoxy-D-manno-octulosonate. CTP + 3-Deoxy-D-manno-octulosonate <=> Diphosphate + CMP-3-deoxy-D-manno-octulosonate (R03351, EC 2.7.7.38). Catalysed by 3-deoxy-manno-octulosonate cytidylyltransferase (CMP-KDO synthetase): UYA_08390.

[dTDP-L-Rha biosynthesis, Glc-1P => dTDP-L-Rha (module M00793, complete in this genome)]
1) D-Glucose 1-phosphate => dTDP-glucose. dTTP + D-Glucose 1-phosphate <=> Diphosphate + dTDP-glucose (R02328, EC 2.7.7.24). Catalysed by glucose-1-phosphate thymidylyltransferase: UYA_09930, UYA_23085.
2) dTDP-glucose => dTDP-4-oxo-6-deoxy-D-glucose. dTDP-glucose <=> dTDP-4-oxo-6-deoxy-D-glucose + H2O (R06513, EC 4.2.1.46). Catalysed by dTDP-glucose 4,6-dehydratase: UYA_23095.
3) dTDP-4-oxo-6-deoxy-D-glucose <=> dTDP-4-dehydro-beta-L-rhamnose (R06514, EC 5.1.3.13). Catalysed by dTDP-4-dehydrorhamnose 3,5-epimerase: UYA_23080.
4) dTDP-4-dehydro-beta-L-rhamnose => dTDP-L-rhamnose. dTDP-L-rhamnose + NADP+ <=> dTDP-4-dehydro-beta-L-rhamnose + NADPH + H+ (R02777, EC 1.1.1.133). Catalysed by dTDP-4-dehydrorhamnose reductase: UYA_20640, UYA_23090.

[GDP-DDmanHep biosynthesis, sedoheptulose-7P => GDP-DDmanHep (module M01028, complete in this genome)]
1) Sedoheptulose 7-phosphate <=> D-glycero-alpha-D-manno-Heptose 7-phosphate (R09769, EC 5.3.1.28). Catalysed by D-sedoheptulose 7-phosphate isomerase: UYA_04460, UYA_05775, UYA_23040.
2) D-glycero-alpha-D-manno-Heptose 7-phosphate => D-glycero-alpha-D-manno-Heptose 1,7-bisphosphate. D-glycero-alpha-D-manno-Heptose 7-phosphate + ATP <=> D-glycero-alpha-D-manno-Heptose 1,7-bisphosphate + ADP (R09770, EC 2.7.1.168). Catalysed by D-glycero-alpha-D-manno-heptose-7-phosphate kinase: UYA_23045.
3) D-glycero-alpha-D-manno-Heptose 1,7-bisphosphate => D-glycero-alpha-D-manno-Heptose 1-phosphate. D-glycero-alpha-D-manno-Heptose 1,7-bisphosphate + H2O <=> D-glycero-alpha-D-manno-Heptose 1-phosphate + Orthophosphate (R09771, EC 3.1.3.83). Catalysed by D-glycero-D-manno-heptose 1,7-bisphosphate phosphatase: UYA_00080, UYA_23030.
4) D-glycero-alpha-D-manno-Heptose 1-phosphate => GDP-D-glycero-alpha-D-manno-heptose. D-glycero-alpha-D-manno-Heptose 1-phosphate + GTP <=> GDP-D-glycero-alpha-D-manno-heptose + Diphosphate (R09772, EC 2.7.7.71). Catalysed by D-glycero-alpha-D-manno-heptose 1-phosphate guanylyltransferase: UYA_23035.

[UDP-MurNAc biosynthesis, anhMurNAc => UDP-MurNAc (module M00996, complete in this genome)]
1) 1,6-Anhydro-N-acetyl-beta-muramate => N-Acetylmuramic acid 6-phosphate. ATP + 1,6-Anhydro-N-acetyl-beta-muramate + H2O <=> ADP + N-Acetylmuramic acid 6-phosphate (R12755, EC 2.7.1.170). Catalysed by anhydro-N-acetylmuramic acid kinase: UYA_20945.
2) N-Acetylmuramic acid 6-phosphate => N-Acetylmuramate. N-Acetylmuramic acid 6-phosphate + H2O <=> N-Acetylmuramate + Orthophosphate (R11785, EC 3.1.3.105). Catalysed by N-acetyl-D-muramate 6-phosphate phosphatase: UYA_09860.
3) N-Acetylmuramate => N-Acetylmuramic acid alpha-1-phosphate. N-Acetylmuramate + ATP <=> N-Acetylmuramic acid alpha-1-phosphate + ADP (R11024, EC 2.7.1.221). Catalysed by N-acetylmuramate 1-kinase: UYA_21115.
4) N-Acetylmuramic acid alpha-1-phosphate => UDP-N-acetylmuramate. N-Acetylmuramic acid alpha-1-phosphate + UTP <=> UDP-N-acetylmuramate + Diphosphate (R11025, EC 2.7.7.99). Catalysed by N-acetyl-alpha-D-muramate 1-phosphate uridylyltransferase: UYA_21110.

[UDP-Glc biosynthesis, Glc => UDP-Glc (module M00549, complete in this genome)]
1) alpha-D-Glucose => alpha-D-Glucose 6-phosphate. ATP + alpha-D-Glucose <=> ADP + alpha-D-Glucose 6-phosphate (R01786, EC 2.7.1.2). Catalysed by glucokinase: UYA_16340.
2) alpha-D-Glucose 6-phosphate => D-Glucose 1-phosphate. D-Glucose 1-phosphate <=> alpha-D-Glucose 6-phosphate (R00959, EC 5.4.2.2). Catalysed by phosphomannomutase / phosphoglucomutase: UYA_23475.
3) D-Glucose 1-phosphate => UDP-glucose. UTP + D-Glucose 1-phosphate <=> Diphosphate + UDP-glucose (R00289, EC 2.7.7.9). Catalysed by UTP--glucose-1-phosphate uridylyltransferase: UYA_12795, UYA_12820.

[GDP-Man biosynthesis, Fru-6P => GDP-Man (module M01000, complete in this genome)]
1) D-Fructose 6-phosphate <=> D-Mannose 6-phosphate. D-Mannose 6-phosphate <=> D-Fructose 6-phosphate (R00772, EC 5.3.1.8). Catalysed by mannose-1-phosphate guanylyltransferase / mannose-6-phosphate isomerase: UYA_04830, UYA_15325.
2) D-Mannose 6-phosphate <=> D-Mannose 1-phosphate (R01818, EC 5.4.2.8). Catalysed by phosphomannomutase / phosphoglucomutase: UYA_23475.
3) D-Mannose 1-phosphate => GDP-mannose. GTP + D-Mannose 1-phosphate <=> Diphosphate + GDP-mannose (R00885, EC 2.7.7.13). Catalysed by mannose-1-phosphate guanylyltransferase / mannose-6-phosphate isomerase: UYA_04830, UYA_15325.

[ADP-LDmanHep biosynthesis, sedoheptulose-7P => ADP-LDmanHep (module M00064, partly present)]
1) Sedoheptulose 7-phosphate <=> D-glycero-beta-D-manno-Heptose 7-phosphate (R05645, EC 5.3.1.28). Catalysed by D-sedoheptulose 7-phosphate isomerase: UYA_04460, UYA_05775, UYA_23040.
2) D-glycero-beta-D-manno-Heptose 7-phosphate => D-glycero-beta-D-manno-Heptose 1,7-bisphosphate. ATP + D-glycero-beta-D-manno-Heptose 7-phosphate <=> ADP + D-glycero-beta-D-manno-Heptose 1,7-bisphosphate (R05646, EC 2.7.1.167). Catalysed by D-beta-D-heptose 7-phosphate kinase / D-beta-D-heptose 1-phosphate adenosyltransferase: UYA_02765.
3) D-glycero-beta-D-manno-Heptose 1,7-bisphosphate => D-glycero-beta-D-manno-Heptose 1-phosphate. D-glycero-beta-D-manno-Heptose 1,7-bisphosphate + H2O <=> D-glycero-beta-D-manno-Heptose 1-phosphate + Orthophosphate (R05647, EC 3.1.3.82). Catalysed by D-glycero-D-manno-heptose 1,7-bisphosphate phosphatase: UYA_00080, UYA_23030.
4) D-glycero-beta-D-manno-Heptose 1-phosphate => ADP-D-glycero-beta-D-manno-heptose. ATP + D-glycero-beta-D-manno-Heptose 1-phosphate <=> Diphosphate + ADP-D-glycero-beta-D-manno-heptose (R05644, EC 2.7.7.70). Catalysed by D-beta-D-heptose 7-phosphate kinase / D-beta-D-heptose 1-phosphate adenosyltransferase: UYA_02765.
5) ADP-D-glycero-beta-D-manno-heptose => ADP-L-glycero-beta-D-manno-heptose. Reaction R05176. No gene is listed for this step.

[CMP-Pse5Ac7Ac biosynthesis, UDP-GlcNAc => CMP-Pse5Ac7Ac (module M01007, partly present)]
1) UDP-N-acetyl-alpha-D-glucosamine => UDP-2-acetamido-2,6-dideoxy-beta-L-arabino-hexos-4-ulose. UDP-N-acetyl-alpha-D-glucosamine <=> UDP-2-acetamido-2,6-dideoxy-beta-L-arabino-hexos-4-ulose + H2O (R09697, EC 4.2.1.115). Catalysed by UDP-N-acetylglucosamine 4,6-dehydratase: UYA_15095.
2) UDP-2-acetamido-2,6-dideoxy-beta-L-arabino-hexos-4-ulose => UDP-4-amino-4,6-dideoxy-N-acetyl-beta-L-altrosamine. Reaction R09825. No gene is listed for this step.
3) UDP-4-amino-4,6-dideoxy-N-acetyl-beta-L-altrosamine => UDP-2,4-bis(acetamido)-2,4,6-trideoxy-beta-L-altropyranose. UDP-4-amino-4,6-dideoxy-N-acetyl-beta-L-altrosamine + Acetyl-CoA <=> UDP-2,4-bis(acetamido)-2,4,6-trideoxy-beta-L-altropyranose + CoA (R09842, EC 2.3.1.202). Catalysed by UDP-4-amino-4,6-dideoxy-N-acetyl-beta-L-altrosamine N-acetyltransferase: UYA_15075.
4) UDP-2,4-bis(acetamido)-2,4,6-trideoxy-beta-L-altropyranose => 2,4-Bis(acetamido)-2,4,6-trideoxy-beta-L-altropyranose. UDP-2,4-bis(acetamido)-2,4,6-trideoxy-beta-L-altropyranose + H2O <=> 2,4-Bis(acetamido)-2,4,6-trideoxy-beta-L-altropyranose + UDP (R09834, EC 3.6.1.57). Catalysed by UDP-2,4-diacetamido-2,4,6-trideoxy-beta-L-altropyranose hydrolase: UYA_15080.
5) 2,4-Bis(acetamido)-2,4,6-trideoxy-beta-L-altropyranose => Pseudaminic acid. Reaction R09841. No gene is listed for this step.
6) Pseudaminic acid => CMP-pseudaminic acid. Reaction R09843. No gene is listed for this step.

[GDP-D-Rha biosynthesis, GDP-Man => GDP-D-Rha (module M01018, partly present)]
1) GDP-mannose => GDP-4-dehydro-6-deoxy-D-mannose. Reaction R00888. No gene is listed for this step.
2) GDP-4-dehydro-6-deoxy-D-mannose => GDP-6-deoxy-D-mannose. GDP-6-deoxy-D-mannose + NAD+ <=> GDP-4-dehydro-6-deoxy-D-mannose + NADH + H+ (R03397, EC 1.1.1.281). Catalysed by GDP-4-dehydro-6-deoxy-D-mannose reductase: UYA_23050. Alternatively: GDP-6-deoxy-D-mannose + NADP+ <=> GDP-4-dehydro-6-deoxy-D-mannose + NADPH + H+ (R03399, EC 1.1.1.281). Catalysed by GDP-4-dehydro-6-deoxy-D-mannose reductase: UYA_23050.

[Further reactions]
  UDP-N-acetyl-alpha-D-glucosamine => UDP-2-acetamido-4-dehydro-2,6-dideoxyglucose. UDP-N-acetyl-alpha-D-glucosamine <=> UDP-2-acetamido-4-dehydro-2,6-dideoxyglucose + H2O (R10266, EC 4.2.1.135). Catalysed by UDP-N-acetylglucosamine 4,6-dehydratase: UYA_09970.
  CDP-4-dehydro-6-deoxy-D-glucose => CDP-4-dehydro-3,6-dideoxy-D-glucose. CDP-4-dehydro-3,6-dideoxy-D-glucose + NAD+ + H2O <=> CDP-4-dehydro-6-deoxy-D-glucose + NADH + H+ (R03391, EC 1.17.1.1). Catalysed by CDP-4-dehydro-6-deoxyglucose reductase, E3: UYA_01465.
  CDP-4-dehydro-6-deoxy-D-glucose => CDP-4-dehydro-3,6-dideoxy-D-glucose. CDP-4-dehydro-3,6-dideoxy-D-glucose + NADP+ + H2O <=> CDP-4-dehydro-6-deoxy-D-glucose + NADPH + H+ (R03392, EC 1.17.1.1). Catalysed by CDP-4-dehydro-6-deoxyglucose reductase, E3: UYA_01465.
  UDP-glucose => UDP-glucuronate. UDP-glucose + H2O + 2 NAD+ <=> UDP-glucuronate + 2 NADH + 2 H+ (R00286, EC 1.1.1.22). Catalysed by UDPglucose 6-dehydrogenase: UYA_12825.
  UDP-glucose <=> UDP-alpha-D-galactose (R00291, EC 5.1.3.2). Catalysed by UDP-glucose 4-epimerase: UYA_00325, UYA_20635.
  GDP-mannose => GDP-D-mannuronate. GDP-mannose + H2O + 2 NAD+ <=> GDP-D-mannuronate + 2 NADH + 2 H+ (R00880, EC 1.1.1.132). Catalysed by GDP-mannose 6-dehydrogenase: UYA_04885, UYA_15320.
  alpha-D-Glucose 6-phosphate <=> D-Fructose 6-phosphate (R13199, EC 5.3.1.9). Catalysed by glucose-6-phosphate isomerase: UYA_18730.
  N-Acetyl-D-glucosamine => N-Acetyl-alpha-D-glucosamine 1-phosphate. N-Acetyl-D-glucosamine + ATP <=> N-Acetyl-alpha-D-glucosamine 1-phosphate + ADP (R08968, EC 2.7.1.162, 2.7.1.-). Catalysed by N-acetylmuramate 1-kinase: UYA_21115.

[Modules complete in this genome]
  CMP-KDO biosynthesis, ribulose-5P => CMP-KDO (M00063)
  UDP-Glc biosynthesis, Glc => UDP-Glc (M00549)
  dTDP-L-Rha biosynthesis, Glc-1P => dTDP-L-Rha (M00793)
  UDP-GlcNAc biosynthesis, prokaryotes, Fru-6P => UDP-GlcNAc (M00909)
  UDP-MurNAc biosynthesis, Fru-6P => UDP-MurNAc (M00995)
  GDP-DDmanHep biosynthesis, sedoheptulose-7P => GDP-DDmanHep (M01028)
  UDP-MurNAc biosynthesis, anhMurNAc => UDP-MurNAc (M00996)
  GDP-Man biosynthesis, Fru-6P => GDP-Man (M01000)
